One subsystem of reduced_model_S10 (LewisLabUCSD/iCHO3K), a genome-scale metabolic model of an organism or community that the file does not name: 41 reactions and 52 genes.

- 2-oxoglutarate + 3-hydroxy-l-kynurenine => l-glutamate(1-) + 4-(2-amino-3-hydroxyphenyl)-2,4-dioxobutanoate in the mitochondrion. 3-Hydroxy-L-kynurenine:2-oxoglutarate aminotransferase (EC 2.6.1.7), encoded by Got2 or LOC100771752 or Kyat3 or Kyat1.
- 4-(2-amino-3-hydroxyphenyl)-2,4-dioxobutanoate <=> h2o + xanthurenic acid in the mitochondrion. Spontaneous reaction, no gene assigned.
- 2-oxoglutarate + 3-hydroxy-l-kynurenine <=> h2o + l-glutamate(1-) + xanthurenic acid in the mitochondrion. Kynurenine-Oxoglutarate Transaminase, encoded by Aadat.
- 2-oxoglutarate + l-kynurenine <=> h2o + l-glutamate(1-) + kynurenate in the mitochondrion. Kynurenine-Oxoglutarate Transaminase, encoded by Kyat3 or Kyat1.
- 4-(2-aminophenyl)-2,4-dioxobutanoate <=> h2o + kynurenate in the mitochondrion. 4-(2-Aminophenyl)-2,4-dioxobutanoate dehydratase (mitochondrial), no gene assigned.
- h2o + o2 + 5-hydroxyindoleacetaldehyde => H+ + hydrogen peroxide + 5-hydroxyindoleacetate in the cytosol. 5-Hydroxyindoleacetaldehyde:oxygen oxidoreductase (EC 1.2.3.1), encoded by LOC100759157 or LOC100760212 or LOC100765484 or LOC113830655 or LOC100760504.
- h2o + NAD+ + 5-hydroxyindoleacetaldehyde <=> 2 H+ + NADH + 5-hydroxyindoleacetate in the cytosol. 5-Hydroxyindoleacetaldehyde:NAD+ oxidoreductase Tryptophan metabolism EC:1.2.1.3, encoded by Aldh7a1 or LOC100757658 or Aldh1b1.
- 2 acetyl-coa <=> CoA + acetoacetyl-coa in the cytosol. acetyl-CoA C-acetyltransferase (EC 2.3.1.9), encoded by LOC100760000 or LOC103163371.
- 2 acetyl-coa <=> CoA + acetoacetyl-coa in the mitochondrion. acetyl-CoA C-acetyltransferase, mitochondrial, encoded by (Hadha and Hadhb) or Acat1 or LOC103163371.
- H+ + NADH + acetoacetyl-coa <=> NAD+ + (s)-3-hydroxybutanoyl-coa in the mitochondrion. 3-hydroxyacyl-CoA dehydrogenase (acetoacetyl-CoA) (mitochondria) (EC 1.1.1.35), encoded by Hsd17b10 or Hadh or (Hadha and Hadhb).
- (s)-3-hydroxybutanoyl-coa <=> h2o + crotonoyl-coa in the mitochondrion. 3-hydroxyacyl-CoA dehydratase (3-hydroxybutanoyl-CoA) (mitochondria) (EC 4.2.1.150, 4.2.1.17, 4.2.1.55), encoded by Auh or (Hadha and Hadhb) or Echs1.
- H+ + ubiquinone-10 + glutaryl coenzyme a <=> co2 + ubiquinol-10 + crotonoyl-coa in the mitochondrion. Glutaryl Coenzyme A: (Acceptor) 2, 3-Oxidoreductase (Decarboxylating), encoded by Gcdh.
- h2o + NAD+ + indole 3 acetaldehyde c10h9no => 2 H+ + NADH + indole 3 acetate c10h8no2 in the mitochondrion. aldehyde dehydrogenase (indole-3-acetaldehyde, NAD), mitochondrial (EC 1.2.1.3), encoded by Aldh1b1 or Aldh4a1 or Aldh2.
- H+ + FAD + glutaryl coenzyme a => co2 + FADH2 + crotonoyl-coa in the mitochondrion. glutaryl-CoA dehydrogenase (mitochondria) (EC 1.3.8.6, 1.3.99.7), encoded by Gcdh.
- H+ + NADH + acetoacetyl-coa <=> NAD+ + (s)-3-hydroxybutanoyl-coa in the peroxisome. 3-hydroxyacyl-CoA dehydrogenase (acetoacetyl-CoA) (peroxisome) (EC 1.1.1.35), encoded by Ehhadh or Hsd17b4.
- (s)-3-hydroxybutanoyl-coa <=> h2o + crotonoyl-coa in the peroxisome. 3-hydroxyacyl-CoA dehydratase (3-hydroxybutanoyl-CoA) (perioxisome) (EC 4.2.1.150, 4.2.1.17, 4.2.1.55), encoded by Ehhadh or Hsd17b4 or Ech1.
- 2-oxoglutarate + l-kynurenine => l-glutamate(1-) + 4-(2-aminophenyl)-2,4-dioxobutanoate in the mitochondrion. L-Kynurenine:2-oxoglutarate aminotransferase, mitochondrial (EC 2.6.1.7), encoded by Got2 or LOC100771752 or Kyat3 or Kyat1.
- H+ + l-tryptophan => co2 + tryptamine cytosol in the cytosol. L-Tryptophan decarboxy-lyase (EC 4.1.1.28), encoded by Ddc.
- h2o + o2 + tryptamine cytosol => ammonium + hydrogen peroxide + indole 3 acetaldehyde c10h9no in the cytosol. Tryptamine:oxygen oxidoreductase(deaminating)(flavin-containing) (EC 1.4.3.21, 1.4.3.22, 1.4.3.4), encoded by Maob or LOC100763954 or LOC100760815 or Aoc2.
- h2o + NAD+ + indole 3 acetaldehyde c10h9no => 2 H+ + NADH + indole 3 acetate c10h8no2 in the cytosol. aldehyde dehydrogenase (indole-3-acetaldehyde, NAD) (EC 1.2.1.3), encoded by LOC100756470 or LOC100757371 or Aldh7a1 or Aldh1a2 or LOC100757658 or Aldh3b2 or Aldh1a2 or LOC100755596 or LOC100761706 or LOC100768367 or LOC100768654 or Aldh1a2 or Aldh9a1 or Aldh1a3.
- o2 + melatn c => formyl-n-acetyl-5-methoxykynurenamine in the cytosol. Melatonin:oxygen 2,3-dioxygenase (indole-decyclizing) (EC 1.13.11.52), encoded by Ido2 or Ido1.
- 4 H+ + 3 melatn c + 4 superoxide anion <=> 2 h2o + 3 formyl-n-acetyl-5-methoxykynurenamine in the cytosol. RE2439, no gene assigned.
- o2 + l-tryptophan + tetrahydrobiopterin => tetrahydrobiopterin-4a-carbinolamine + 5-hydroxy-l-tryptophan in the cytosol. L-Tryptophan,tetrahydrobiopterin:oxygen oxidoreductase (5-hydroxylating), encoded by Tph1 or Tph2.
- o2 + 5-hydroxy-l-tryptophan => 5-hydroxy-n-formylkynurenine in the cytosol. 5-Hydroxy-L-tryptophan:oxygen 2,3-dioxygenase (indole-decyclizing) (EC 1.13.11.52), encoded by Ido2 or Ido1.
- h2o + 5-hydroxy-n-formylkynurenine => H+ + formate + 5-hydroxykynurenine in the cytosol. Arylformamidase, encoded by Afmid.
- H+ + 5-hydroxykynurenine => co2 + 5-hydroxykynurenamine in the cytosol. 5-Hydroxykynurenamine decarboxy-lyase (EC 4.1.1.28), encoded by Ddc.
- o2 + 5-hydroxykynurenamine => ammonium + hydrogen peroxide + 4,6-dihydroxyquinoline in the cytosol. 5-Hydroxykynurenamine:oxygen oxidoreductase(deaminating)(flavin-containing) (EC 1.4.3.4), encoded by LOC100760815 or Maob.
- h2o + n-formylanthranilate <=> H+ + formate + anthranilate in the cytosol. N-Formylanthranilate amidohydrolase, encoded by Afmid.
- o2 + l-tryptophan => l formylkynurenine c11h12n2o4 in the cytosol. L-Tryptophan:oxygen 2,3-oxidoreductase (decyclizing) (EC 1.13.11.11, 1.13.11.52), encoded by Tdo2 or Ido2 or Ido1.
- h2o + l formylkynurenine c11h12n2o4 => H+ + formate + l-kynurenine in the cytosol. N-Formyl-L-kynurenine amidohydrolase (EC 3.5.1.9), encoded by Afmid.
- H+ + o2 + NADPH + l-kynurenine => h2o + NADP+ + 3 hydroxy l kynurenine c10h12n2o4 in the cytosol. kynurenine 3-monooxygenase (EC 1.14.13.9), encoded by Kmo.
- 2-oxoglutarate + 3 hydroxy l kynurenine c10h12n2o4 => l-glutamate(1-) + 4-(2-amino-3-hydroxyphenyl)-2,4-dioxobutanoate in the cytosol. 3-Hydroxy-L-kynurenine:2-oxoglutarate aminotransferase (EC 2.6.1.7), encoded by Aadat or Kyat1.
- 4-(2-amino-3-hydroxyphenyl)-2,4-dioxobutanoate <=> h2o + xanthurenic acid in the cytosol. Spontaneous reaction, no gene assigned.
- 2-oxoglutarate + 3 hydroxy l kynurenine c10h12n2o4 <=> h2o + l-glutamate(1-) + xanthurenic acid in the cytosol. Kynurenine-Oxoglutarate Transaminase, encoded by Kyat1 or Kyat3 or LOC100771752.
- 2-oxoglutarate + l-kynurenine <=> h2o + l-glutamate(1-) + 4-hydroxy-2-quinolinecarboxylic acid in the cytosol. Kynurenine-Oxoglutarate Transaminase, encoded by Kyat1 or Kyat3 or LOC100771752.
- 4-(2-aminophenyl)-2,4-dioxobutanoate <=> h2o + 4-hydroxy-2-quinolinecarboxylic acid in the cytosol. 4-(2-Aminophenyl)-2,4-dioxobutanoate dehydratase, no gene assigned.
- h2o + 3 hydroxy l kynurenine c10h12n2o4 => l-alanine + 3 hydroxyanthranilate c7h7no3 in the cytosol. 3-Hydroxy-L-kynurenine hydrolase (EC 3.7.1.3), encoded by LOC100771448.
- o2 + 3 hydroxyanthranilate c7h7no3 => H+ + 2 amino 3 carboxymuconate semialdehyde c7h6no5 in the cytosol. 3-hydroxyanthranilate 3,4-dioxygenase (EC 1.13.11.6), encoded by Haao.
- 2 amino 3 carboxymuconate semialdehyde c7h6no5 => H+ + h2o + quinolinic acid in the cytosol. Quinolinate Synthase (Eukaryotic), no gene assigned.
- 2-oxoglutarate + l-kynurenine => l-glutamate(1-) + 4-(2-aminophenyl)-2,4-dioxobutanoate in the cytosol. L-Kynurenine:2-oxoglutarate aminotransferase (EC 2.6.1.7), encoded by Aadat or Kyat1.
- h2o + l formylkynurenine c11h12n2o4 => H+ + l-alanine + n-formylanthranilate in the cytosol. L-Formylkynurenine hydrolase (EC 3.7.1.3), encoded by LOC100771448.

Subsystem: TRYPTOPHAN METABOLISM